# Pantothenate and CoA biosynthesis - Halobacterium salinarum R1
KEGG pathway hsl00770
Organism: Halobacterium salinarum R1 (Prokaryotes > Archaea > Methanobacteriota > Halobacterium)
Genes are placed on KEGG's reference pathway by orthology. The organism may not use every step.
Class: Metabolism > Metabolism of cofactors and vitamins

Coenzyme A biosynthesis, archaea, 2-oxoisovalerate => 4-phosphopantoate => CoA (module M00914, complete in this genome):
1) 3-Methyl-2-oxobutanoic acid => 2-Dehydropantoate. 5,10-Methylenetetrahydrofolate + 3-Methyl-2-oxobutanoic acid + H2O <=> Tetrahydrofolate + 2-Dehydropantoate (R01226, EC 2.1.2.11). Catalysed by 3-methyl-2-oxobutanoate hydroxymethyltransferase: panB (OE_3119R).
2) 2-Dehydropantoate <=> (R)-Pantoate. (R)-Pantoate + NADP+ <=> 2-Dehydropantoate + NADPH + H+ (R02472, EC 1.1.1.169). Catalysed by 2-dehydropantoate 2-reductase: panE (OE_2078R).
3) (R)-Pantoate => (R)-4-Phosphopantoate. ATP + (R)-Pantoate <=> ADP + (R)-4-Phosphopantoate (R09378, EC 2.7.1.169). Catalysed by pantoate kinase: OE_1396R.
4) (R)-4-Phosphopantoate => D-4'-Phosphopantothenate. ATP + (R)-4-Phosphopantoate + beta-Alanine <=> AMP + Diphosphate + D-4'-Phosphopantothenate (R09379, EC 6.3.2.36). Catalysed by 4-phosphopantoate---beta-alanine ligase: OE_1394R.
5) D-4'-Phosphopantothenate => (R)-4'-Phosphopantothenoyl-L-cysteine. CTP + D-4'-Phosphopantothenate + L-Cysteine <=> CMP + Diphosphate + (R)-4'-Phosphopantothenoyl-L-cysteine (R04231, EC 6.3.2.5). Catalysed by phosphopantothenoylcysteine decarboxylase / phosphopantothenate---cysteine ligase: coaBC (OE_1856R).
6) (R)-4'-Phosphopantothenoyl-L-cysteine => Pantetheine 4'-phosphate. (R)-4'-Phosphopantothenoyl-L-cysteine <=> Pantetheine 4'-phosphate + CO2 (R03269, EC 4.1.1.36). Catalysed by phosphopantothenoylcysteine decarboxylase / phosphopantothenate---cysteine ligase: coaBC.
7) Pantetheine 4'-phosphate <=> Dephospho-CoA. ATP + Pantetheine 4'-phosphate <=> Diphosphate + Dephospho-CoA (R03035, EC 2.7.7.3). Catalysed by pantetheine-phosphate adenylyltransferase: coaD (OE_2992R).
8) Dephospho-CoA => CoA. GTP + Dephospho-CoA <=> GDP + CoA (R12608, EC 2.7.1.237). Catalysed by GTP-dependent dephospho-CoA kinase: OE_3871R.

Pantothenate biosynthesis, valine/L-aspartate => pantothenate (module M00119, partly present):
1) L-Valine <=> 3-Methyl-2-oxobutanoic acid. L-Valine + 2-Oxoglutarate <=> 3-Methyl-2-oxobutanoic acid + L-Glutamate (R01214, EC 2.6.1.42). Catalysed by branched-chain amino acid aminotransferase: pabC (OE_1574F), ilvE2 (OE_3959R).
2) 3-Methyl-2-oxobutanoic acid => 2-Dehydropantoate. Reaction R01226 (panB), as in step 1 of module M00914.
3) 2-Dehydropantoate <=> (R)-Pantoate. Reaction R02472 (panE), as in step 2 of module M00914.
4) New starting compound: L-Aspartate => beta-Alanine. L-Aspartate <=> beta-Alanine + CO2 (R00489, EC 4.1.1.11). Catalysed by tyrosine decarboxylase / aspartate 1-decarboxylase: mfnA (OE_1498R).
5) (R)-Pantoate + beta-Alanine => Pantothenate. Reaction R02473. No gene is listed for this step.

Further reactions:
  3-Aminopropanal => beta-Alanine. 3-Aminopropanal + NAD+ + H2O <=> beta-Alanine + NADH + H+ (R00904, EC 1.2.1.3). Catalysed by aldehyde dehydrogenase (NAD+): aldH2 (OE_2133R), aldH1 (OE_4529F).

Modules complete in this genome:
  Coenzyme A biosynthesis, archaea, 2-oxoisovalerate => 4-phosphopantoate => CoA (M00914)
